Fatty acid oxidation in Rhodococcus equi ATCC 33707
Subsystem of AGORA2 Rhodococcus equi ATCC 33707, a genome-scale metabolic model of Rhodococcus equi ATCC 33707, version 2.01. It holds 9 reactions and 23 genes.

- Acetyl-CoA + Butanoyl-CoA <-> 3-Oxohexanoyl-CoA + CoA in the cytosol. acetyl-CoA C-acyltransferase (butanoyl-CoA) (r) (EC 2.3.1.16), encoded by ((g.26854.CDS.789)) or ((g.26854.CDS.2854 or g.26854.CDS.4721 or g.26854.CDS.3132 or g.26854.CDS.2407 or g.26854.CDS.779 or g.26854.CDS.2468 or g.26854.CDS.4062 or g.26854.CDS.404 or g.26854.CDS.884 or g.26854.CDS.4787 or g.26854.CDS.1122 or g.26854.CDS.889 or g.26854.CDS.608)) or ((g.26854.CDS.4787 or g.26854.CDS.1122 or g.26854.CDS.889 or g.26854.CDS.884 or g.26854.CDS.3403 or g.26854.CDS.172 or g.26854.CDS.19 or g.26854.CDS.2407 or g.26854.CDS.3132 or g.26854.CDS.3724 or g.26854.CDS.4721 or g.26854.CDS.2854)).
- Acetyl-CoA + Hexanoyl-CoA (n-C6:0CoA) <-> 3-Oxooctanoyl-CoA + CoA in the cytosol. acetyl-CoA C-acyltransferase (hexanoyl-CoA) (r) (EC 2.3.1.16), encoded by ((g.26854.CDS.789)) or ((g.26854.CDS.2468 or g.26854.CDS.779 or g.26854.CDS.4062 or g.26854.CDS.404 or g.26854.CDS.884 or g.26854.CDS.889 or g.26854.CDS.1122 or g.26854.CDS.4787 or g.26854.CDS.608 or g.26854.CDS.2854 or g.26854.CDS.4721 or g.26854.CDS.3132 or g.26854.CDS.2407)).
- Acetyl-CoA + Octanoyl-CoA (n-C8:0CoA) <-> 3-Oxodecanoyl-CoA + CoA in the cytosol. acetyl-CoA C-acyltransferase (octanoyl-CoA) (r) (EC 2.3.1.16), encoded by ((g.26854.CDS.789)) or ((g.26854.CDS.2468 or g.26854.CDS.779 or g.26854.CDS.404 or g.26854.CDS.4062 or g.26854.CDS.884 or g.26854.CDS.608 or g.26854.CDS.1122 or g.26854.CDS.889 or g.26854.CDS.4787 or g.26854.CDS.2854 or g.26854.CDS.4721 or g.26854.CDS.3132 or g.26854.CDS.2407)).
- Acetyl-CoA + Decanoyl-CoA (n-C10:0CoA) <-> 3-Oxododecanoyl-CoA + CoA in the cytosol. acetyl-CoA C-acyltransferase (decanoyl-CoA) (r) (EC 2.3.1.16), encoded by ((g.26854.CDS.789)) or ((g.26854.CDS.404 or g.26854.CDS.4062 or g.26854.CDS.779 or g.26854.CDS.2468 or g.26854.CDS.1122 or g.26854.CDS.889 or g.26854.CDS.4787 or g.26854.CDS.608 or g.26854.CDS.884 or g.26854.CDS.4721 or g.26854.CDS.2854 or g.26854.CDS.2407 or g.26854.CDS.3132)).
- Acetyl-CoA + Dodecanoyl-CoA (n-C12:0CoA) <-> 3-Oxotetradecanoyl-CoA + CoA in the cytosol. acetyl-CoA C-acyltransferase (dodecanoyl-CoA) (r) (EC 2.3.1.16), encoded by ((g.26854.CDS.789)) or ((g.26854.CDS.779 or g.26854.CDS.2468 or g.26854.CDS.404 or g.26854.CDS.4062 or g.26854.CDS.884 or g.26854.CDS.889 or g.26854.CDS.1122 or g.26854.CDS.4787 or g.26854.CDS.608 or g.26854.CDS.2854 or g.26854.CDS.4721 or g.26854.CDS.3132 or g.26854.CDS.2407)).
- Acetyl-CoA + Tetradecanoyl-CoA (n-C14:0CoA) <-> 3-oxopalmitoyl-CoA(4-) + CoA in the cytosol. acetyl-CoA C-acyltransferase (tetradecanoyl-CoA) (r) (EC 2.3.1.16), encoded by ((g.26854.CDS.789)) or ((g.26854.CDS.404 or g.26854.CDS.4062 or g.26854.CDS.779 or g.26854.CDS.2468 or g.26854.CDS.1122 or g.26854.CDS.608 or g.26854.CDS.889 or g.26854.CDS.4787 or g.26854.CDS.884 or g.26854.CDS.4721 or g.26854.CDS.2854 or g.26854.CDS.2407 or g.26854.CDS.3132)).
- Acetyl-CoA + ATP + Bicarbonate -> ADP + H+ + Malonyl-CoA + phosphate in the cytosol. Acetyl Coenzyme A Carboxylase (EC 6.4.1.2), encoded by g.26854.CDS.3122.
- acyl carrier protein + Malonyl-CoA <-> CoA + Malonyl-[acyl-carrier protein] in the cytosol. Malonyl Coenzyme A-Acp Transacylase (EC 2.3.1.85), encoded by g.26854.CDS.4808.
- acyl carrier protein + Acetyl-CoA <-> Acetyl-ACP + CoA in the cytosol. Acetyl Coenzyme A Acp Transacylase (EC 2.3.1.38), encoded by (g.26854.CDS.4104) and (g.26854.CDS.4305 or g.26854.CDS.688).

Genes: g.26854.CDS.789, g.26854.CDS.2854, g.26854.CDS.4721, g.26854.CDS.3132, g.26854.CDS.2407, g.26854.CDS.779, g.26854.CDS.2468, g.26854.CDS.4062, g.26854.CDS.404, g.26854.CDS.884, g.26854.CDS.4787, g.26854.CDS.1122, g.26854.CDS.889, g.26854.CDS.608, g.26854.CDS.3403, g.26854.CDS.172, g.26854.CDS.19, g.26854.CDS.3724, g.26854.CDS.3122, g.26854.CDS.4104, g.26854.CDS.4305, g.26854.CDS.688, g.26854.CDS.4808